blankName (SysBioChalmers/Yarrowia_Multifactor): Glyoxylate and dicarboxylate metabolism
Organism: Yarrowia lipolytica CLIB122
30 reactions and 16 genes.

reaction | equation | compartment | EC | gene rule | PMID
255_EXP_1: catalase | 2 hydrogen peroxide + 1.97438e-05 prot_Q6C3J7 => oxygen + 2 H2O | cytoplasm | - | YALI0E34265g | -
255_EXP_2: catalase | 2 hydrogen peroxide + 1.95729e-05 prot_Q6C3H7 => oxygen + 2 H2O | cytoplasm | - | YALI0E34749g | -
255_EXP_3: catalase | 2 hydrogen peroxide + 1.82422e-05 prot_Q6BZT7 => oxygen + 2 H2O | cytoplasm | - | YALI0F30987g | -
256_EXP_1: catalase | 2 hydrogen peroxide [peroxisome] + 1.97438e-05 prot_Q6C3J7 [cytoplasm] => oxygen [peroxisome] + 2 H2O [peroxisome] | several | - | YALI0E34265g | -
256_EXP_2: catalase | 2 hydrogen peroxide [peroxisome] + 1.95729e-05 prot_Q6C3H7 [cytoplasm] => oxygen [peroxisome] + 2 H2O [peroxisome] | several | - | YALI0E34749g | -
256_EXP_3: catalase | 2 hydrogen peroxide [peroxisome] + 1.82422e-05 prot_Q6BZT7 [cytoplasm] => oxygen [peroxisome] + 2 H2O [peroxisome] | several | - | YALI0F30987g | -
501: glycine cleavage system | THF [mitochondrion] + L-glycine [mitochondrion] + NAD [mitochondrion] + 3.34138 prot_Q6C340 [cytoplasm] + 1.44593 prot_Q6C7J7 [cytoplasm] + 4.03215 prot_Q6C8C6 [cytoplasm] + 8.24963 prot_Q6CHE0 [cytoplasm] => 5,10-methylenetetrahydrofolate [mitochondrion] + H+_p+1 [mitochondrion] + NADH [mitochondrion] + CO2 [mitochondrion] + ammonium [mitochondrion] | several | - | YALI0E00242g and YALI0F02849g and YALI0D20768g and YALI0A09856g | -
713_REV_EXP_1: malate dehydrogenase (reversible) | H+_p+1 [mitochondrion] + NADH [mitochondrion] + oxaloacetate [mitochondrion] + 8.19513e-05 prot_Q6C8V3 [cytoplasm] => NAD [mitochondrion] + (S)-malate [mitochondrion] | several | - | YALI0D16753g | -
713_EXP_1: malate dehydrogenase | NAD [mitochondrion] + (S)-malate [mitochondrion] + 0.119775 prot_Q6C8V3 [cytoplasm] => H+_p+1 [mitochondrion] + NADH [mitochondrion] + oxaloacetate [mitochondrion] | several | - | YALI0D16753g | -
713_REV_EXP_2: malate dehydrogenase (reversible) | H+_p+1 [mitochondrion] + NADH [mitochondrion] + oxaloacetate [mitochondrion] + 7.91575e-05 prot_Q6C5X9 [cytoplasm] => NAD [mitochondrion] + (S)-malate [mitochondrion] | several | - | YALI0E14190g | -
713_EXP_2: malate dehydrogenase | NAD [mitochondrion] + (S)-malate [mitochondrion] + 3.10322 prot_Q6C5X9 [cytoplasm] => H+_p+1 [mitochondrion] + NADH [mitochondrion] + oxaloacetate [mitochondrion] | several | - | YALI0E14190g | -
300_EXP_1: citrate synthase | H2O [mitochondrion] + acetyl-CoA [mitochondrion] + oxaloacetate [mitochondrion] + 0.0847937 prot_Q6C7I2 [cytoplasm] => H+_p+1 [mitochondrion] + citrate [mitochondrion] + CoA [mitochondrion] | several | - | YALI0E00638g | -
300_EXP_2: citrate synthase | H2O [mitochondrion] + acetyl-CoA [mitochondrion] + oxaloacetate [mitochondrion] + 0.480388 prot_Q6C793 [cytoplasm] => H+_p+1 [mitochondrion] + citrate [mitochondrion] + CoA [mitochondrion] | several | - | YALI0E02684g | -
662: isocitrate lyase | isocitrate [peroxisome] + 1.43223 prot_P41555 [cytoplasm] => succinate [peroxisome] + glyoxylate [peroxisome] | several | - | YALI0C16885g | -
717_EXP_1: malate synthase | acetyl-CoA [peroxisome] + H2O [peroxisome] + glyoxylate [peroxisome] + 0.103489 prot_Q6C8J4 [cytoplasm] => H+_p+1 [peroxisome] + CoA [peroxisome] + (S)-malate [peroxisome] | several | - | YALI0D19140g | -
715_REV_EXP_1: malate dehydrogenase, peroxisomal (reversible) | H+_p+1 [peroxisome] + NADH [peroxisome] + oxaloacetate [peroxisome] + 8.19513e-05 prot_Q6C8V3 [cytoplasm] => NAD [peroxisome] + (S)-malate [peroxisome] | several | - | YALI0D16753g | -
715_EXP_1: malate dehydrogenase, peroxisomal | NAD [peroxisome] + (S)-malate [peroxisome] + 0.00873381 prot_Q6C8V3 [cytoplasm] => H+_p+1 [peroxisome] + NADH [peroxisome] + oxaloacetate [peroxisome] | several | - | YALI0D16753g | -
715_REV_EXP_2: malate dehydrogenase, peroxisomal (reversible) | H+_p+1 [peroxisome] + NADH [peroxisome] + oxaloacetate [peroxisome] + 7.91575e-05 prot_Q6C5X9 [cytoplasm] => NAD [peroxisome] + (S)-malate [peroxisome] | several | - | YALI0E14190g | -
715_EXP_2: malate dehydrogenase, peroxisomal | NAD [peroxisome] + (S)-malate [peroxisome] + 0.00843607 prot_Q6C5X9 [cytoplasm] => H+_p+1 [peroxisome] + NADH [peroxisome] + oxaloacetate [peroxisome] | several | - | YALI0E14190g | -
301_EXP_1: citrate synthase, peroxisomal | acetyl-CoA [peroxisome] + oxaloacetate [peroxisome] + H2O [peroxisome] + 0.0847937 prot_Q6C7I2 [cytoplasm] => H+_p+1 [peroxisome] + CoA [peroxisome] + citrate [peroxisome] | several | - | YALI0E00638g | -
301_EXP_2: citrate synthase, peroxisomal | acetyl-CoA [peroxisome] + oxaloacetate [peroxisome] + H2O [peroxisome] + 0.480388 prot_Q6C793 [cytoplasm] => H+_p+1 [peroxisome] + CoA [peroxisome] + citrate [peroxisome] | several | - | YALI0E02684g | -
717_EXP_2: malate synthase | acetyl-CoA [peroxisome] + H2O [peroxisome] + glyoxylate [peroxisome] + 0.106082 prot_Q6C5R9 [cytoplasm] => H+_p+1 [peroxisome] + CoA [peroxisome] + (S)-malate [peroxisome] | several | - | YALI0E15708g | -
716_EXP_1: malate synthase | glyoxylate + H2O + acetyl-CoA + 0.103489 prot_Q6C8J4 => H+_p+1 + (S)-malate + CoA | cytoplasm | - | YALI0D19140g | -
714_REV: malate dehydrogenase, cytoplasmic (reversible) | H+_p+1 + NADH + oxaloacetate + 7.91575e-05 prot_Q6C5X9 => NAD + (S)-malate | cytoplasm | - | YALI0E14190g | -
714: malate dehydrogenase, cytoplasmic | NAD + (S)-malate + 0.00843607 prot_Q6C5X9 => H+_p+1 + NADH + oxaloacetate | cytoplasm | - | YALI0E14190g | -
716_EXP_2: malate synthase | glyoxylate + H2O + acetyl-CoA + 0.106082 prot_Q6C5R9 => H+_p+1 + (S)-malate + CoA | cytoplasm | - | YALI0E15708g | -
280_EXP_1: cis-aconitate(3-) to isocitrate | H2O [mitochondrion] + cis-aconitate [mitochondrion] + 0.0763747 prot_Q6C9P6 [cytoplasm] => isocitrate [mitochondrion] | several | - | YALI0D09361g | -
280_REV_EXP_1: cis-aconitate(3-) to isocitrate (reversible) | isocitrate [mitochondrion] + 2.90656 prot_Q6C9P6 [cytoplasm] => H2O [mitochondrion] + cis-aconitate [mitochondrion] | several | - | YALI0D09361g | -
280_EXP_2: cis-aconitate(3-) to isocitrate | H2O [mitochondrion] + cis-aconitate [mitochondrion] + 0.0488509 prot_Q6C5V2 [cytoplasm] => isocitrate [mitochondrion] | several | - | YALI0E14949g | -
280_REV_EXP_2: cis-aconitate(3-) to isocitrate (reversible) | isocitrate [mitochondrion] + 2.05502 prot_Q6C5V2 [cytoplasm] => H2O [mitochondrion] + cis-aconitate [mitochondrion] | several | - | YALI0E14949g | -